Biosynthesis of siderophore group nonribosomal peptides in Marinomonas posidonica (strain CECT 7376 / NCIMB 14433 / IVIA-Po-181)
Subsystem of Path2Models BMID000000141365, a genome-scale metabolic model of Marinomonas posidonica (strain CECT 7376 / NCIMB 14433 / IVIA-Po-181). It holds 4 reactions and 8 genes.
The model assigns no subsystems; reactions are grouped by the KEGG pathway of their KEGG reaction, so a group may be only a fragment of its pathway. Arrows are two-way because the pipeline did not curate directions.

- chorismate(2-) <=> isochorismate(2-) in the intracellular. chorismate hydroxymutase (EC 5.4.4.2, 5.4.99.6), encoded by Mar181_2165 or Mar181_2531 or MetaCyc_GI6N_2243_MONOMER or MetaCyc_GI6N_2609_MONOMER. KEGG R01717.
- pyruvate + salicylate <=> isochorismate(2-) in the intracellular. isochorismate pyruvate-lyase (salicylate-forming) (EC 4.2.99.21), encoded by Mar181_2531. KEGG R06602.
- H2O + isochorismate(2-) <=> 2,3-dihydroxy-2,3-dihydrobenzoate + pyruvate in the intracellular. Isochorismate pyruvate-hydrolase (EC 3.3.2.1), encoded by Mar181_2163 or MetaCyc_GI6N_2241_MONOMER. KEGG R03037.
- H(+) + NADH(2-) + 2,3-dihydroxybenzoate <=> 2,3-dihydroxy-2,3-dihydrobenzoate + NAD(+) in the intracellular. 2,3-dihydro-2,3-dihydroxybenzoate:NAD+ oxidoreductase (EC 1.3.1.28), encoded by Mar181_2162 or MetaCyc_GI6N_2240_MONOMER. KEGG R01505.

Genes: Mar181_2165, Mar181_2531, MetaCyc_GI6N_2243_MONOMER, MetaCyc_GI6N_2609_MONOMER, Mar181_2162, MetaCyc_GI6N_2240_MONOMER, Mar181_2163, MetaCyc_GI6N_2241_MONOMER